Pentose and glucuronate interconversions in Staphylococcus aureus subsp. aureus ST772-MRSA-V
Subsystem of 1343064.4 (emmamglass/PATHGENN), a genome-scale metabolic model of Staphylococcus aureus subsp. aureus ST772-MRSA-V. It holds 9 reactions and 13 genes.
The model file names no subsystems; reactions are grouped by the subsystem or pathway that their identifiers have in BiGG, VMH, KEGG or MetaCyc, so a group may be only a fragment of its pathway.
Gene identifiers with a prefix, such as sbu:SpiBuddy_3010, appear to be sequence matches in KEGG and can belong to other species.

- D-Altronate + NAD ⇌ D-Tagaturonate + NADH + H+ in the cytosol. D-Altronate:NAD+ 3-oxidoreductase (EC 1.1.1.58), encoded by sbu:SpiBuddy_3010.
- Glucose-1-phosphate + UTP ⇌ PPi + UDP-glucose in the cytosol. GALU (EC 2.7.7.9), encoded by sam:MW2419.
- 2,5-Dioxopentanoate + H2O + NADP ⇌ NADPH + 2-Oxoglutarate + 2 H+ in the cytosol. 2,5-dioxopentanoate:NADP+ 5-oxidoreductase (EC 1.2.1.26, 1.2.1.3), encoded by sau:SA1924 or sue:SAOV_2023 or sau:SA0162.
- Xylitol + NAD ⇌ D-Lyxulose + NADH + H+ in the cytosol. 2,3-cis-polyol(DPN) dehydrogenase (C3-5) (EC 1.1.1.9), encoded by sac:SACOL0235 or sam:MW0224.
- Ribitol 5-phosphate + CTP ⇌ CDP-ribitol + PPi in the cytosol. CTP:D-ribitol-5-phosphate cytidylyltransferase (EC 2.7.7.40), encoded by sau:SA0241 or sau:SA0245.
- NADP + Ribitol 5-phosphate ⇌ NADPH + H+ + D-Ribulose5-phosphate in the cytosol. D-Ribitol-5-phosphate:NADP+ 2-oxidoreductase (EC 1.1.1.137, 1.1.1.405), encoded by sam:MW0232 or sue:SAOV_0191.
- alpha-D-Ribulose + ATP ⇌ ADP + H+ + D-Ribulose5-phosphate in the cytosol. ATP:D-ribulose 5-phosphotransferase (EC 2.7.1.16), encoded by sau:SA0510.
- L-Ribulose + ATP ⇌ L-ribulose-5-phosphate + ADP + H+ in the cytosol. ATP:L-ribulose 5-phosphotransferase (EC 2.7.1.16), encoded by sau:SA0510.
- L-ribulose-5-phosphate ⇌ L-Xylulose 5-phosphate in the cytosol. Ribulose Phosphate 3 Epimerase (EC 5.-.-.-, 5.1.3.1, 5.1.3.22), encoded by src:M271_39285.

Genes: src:M271_39285, sbu:SpiBuddy_3010, sam:MW2419, sau:SA1924, sue:SAOV_2023, sau:SA0162, sac:SACOL0235, sam:MW0224, sau:SA0241, sau:SA0245, sam:MW0232, sue:SAOV_0191, sau:SA0510